Cardiolipin Biosynthesis CL(18:4(6Z,9Z,12Z,15Z)/14:0/14:0/18:1(9Z)) (SMP0218855)

Organism: Homo sapiens
Category: Metabolic

Description:
Cardiolipin (CL) is an important component of the inner mitochondrial membrane where it constitutes about 20% of the total lipid composition. It is essential for the optimal function of numerous enzymes that are involved in mitochondrial energy metabolism (Wikipedia). Cardiolipin biosynthesis occurs mainly in the mitochondria, but there also exists an alternative synthesis route for CDP-diacylglycerol that takes place in the endoplasmic reticulum. This second route may supplement this pathway. All membrane-localized enzymes are coloured dark green in the image. First, dihydroxyacetone phosphate (or glycerone phosphate) from glycolysis is used by the cytosolic enzyme glycerol-3-phosphate dehydrogenase [NAD(+)] to synthesize sn-glycerol 3-phosphate. Second, the mitochondrial outer membrane enzyme glycerol-3-phosphate acyltransferase esterifies an acyl-group to the sn-1 position of sn-glycerol 3-phosphate to form 1-acyl-sn-glycerol 3-phosphate (lysophosphatidic acid or LPA). Third, the enzyme 1-acyl-sn-glycerol-3-phosphate acyltransferase converts LPA into phosphatidic acid (PA or 1,2-diacyl-sn-glycerol 3-phosphate) by esterifying an acyl-group to the sn-2 position of the glycerol backbone. PA is then transferred to the inner mitochondrial membrane to continue cardiolipin synthesis. Fourth, magnesium-dependent phosphatidate cytidylyltransferase catalyzes the conversion of PA into CDP-diacylglycerol. Fifth, CDP-diacylglycerol--glycerol-3-phosphate 3-phosphatidyltransferase synthesizes phosphatidylglycerophosphate (PGP). Sixth, phosphatidylglycerophosphatase and protein-tyrosine phosphatase dephosphorylates PGP to form phosphatidylglycerol (PG). Last, cardiolipin synthase catalyzes the synthesis of cardiolipin by transferring a phosphatidyl group from a second CDP-diacylglycerol to PG. It requires a divalent metal cation cofactor.

References:
PMID 16678169, PMID 21173190, PMID 22409430, PMID 18238778, PMID 24549054, PMID 7772607, PMID 14702039, PMID 17974005